AGORA2 Pseudomonas fluorescens NCIMB 11764: NAD metabolism
Organism: Pseudomonas fluorescens NCIMB 11764
16 reactions and 16 genes.
Reactions are grouped by the subsystem they have in other AGORA2 strains.

reaction | equation | compartment | EC | gene rule | PMID
ASPO1: L-aspartate oxidase | L-aspartate + Water + O2 => Hydrogen peroxide + Ammonium + Oxaloacetate | cytoplasm | 1.4.3.16 | B723_RS12690 | -
ASPO5: L-aspartate oxidase | L-aspartate + Fumarate => proton + Iminoaspartate + Succinate | cytoplasm | 1.4.3.16 | - | -
QULNS: quinolinate synthase | Dihydroxyacetone phosphate + Iminoaspartate => 2 Water + hydrogenphosphate + quinolinate(2-) | cytoplasm | 4.1.99.- | B723_RS29965 | -
NNDPR: Nicotinate-Nucleotide Diphosphorylase (Carboxylating) | 2 proton + 5-Phospho-alpha-D-ribose 1-diphosphate + quinolinate(2-) => Carbon dioxide + Nicotinate D-ribonucleotide + Diphosphate | cytoplasm | 2.4.2.19 | 1221522.3.5949.peg | -
NNATr: Nicotinate-Nucleotide Adenylyltransferase | ATP + proton + Nicotinate D-ribonucleotide => Deamino-NAD+ + Diphosphate | cytoplasm | 2.7.7.1, 2.7.7.18 | 1221522.3.4896_4.peg | -
NADS1: NAD synthase (nh3) | ATP + Deamino-NAD+ + Ammonium => AMP + proton + Nicotinamide adenine dinucleotide + Diphosphate | cytoplasm | 6.3.1.5, 6.3.5.1 | B723_RS08255 | -
NNDMBRT: Nicotinate-nucleotide dimethylbenzimidazole phosphoribosyltransferase | 5,6-Dimethylbenzimidazole + Nicotinate D-ribonucleotide => N1-(5-Phospho-alpha-D-ribosyl)-5,6-dimethylbenzimidazole + proton + Nicotinate | cytoplasm | 2.4.2.21 | B723_RS14310 | -
NAPRT: NAPRTase | proton + Nicotinate + 5-Phospho-alpha-D-ribose 1-diphosphate => Nicotinate D-ribonucleotide + Diphosphate | cytoplasm | 2.4.2.11 | B723_RS08260 | -
NT5C: Nicotinate D-Ribonucleotide Phosphohydrolase | Water + Nicotinate D-ribonucleotide => Nicotinate D-ribonucleoside + hydrogenphosphate | cytoplasm | 3.1.3.-, 3.1.3.5 | B723_RS26305 | -
NP1_r: nucleotide phosphatase | proton + Nicotinate + alpha-D-Ribose 1-phosphate <=> Nicotinate D-ribonucleoside + hydrogenphosphate | cytoplasm | 2.4.2.1 | B723_RS03325 | -
ASPO6: L-aspartate oxidase | L-aspartate + O2 => Hydrogen peroxide + proton + Iminoaspartate | cytoplasm | 1.4.3.16 | 1221522.3.562.peg | -
NADK: NAD Kinase | ATP + Nicotinamide adenine dinucleotide => ADP + proton + Nicotinamide adenine dinucleotide phosphate | cytoplasm | 2.7.1.23 | B723_RS22915 | -
NADK2: NAD kinase (dTTP) | dTTP + Nicotinamide adenine dinucleotide => dTDP + proton + Nicotinamide adenine dinucleotide phosphate | cytoplasm | 2.7.1.23 | B723_RS22915 | -
NMNPH: NMN phosphatase | ADP + proton + NMN => ATP + N-Ribosylnicotinamide | cytoplasm | 3.1.3.2 | B723_RS20605 | -
PNP: Purine-Nucleoside Phosphorylase | hydrogenphosphate + N-Ribosylnicotinamide <=> proton + Nicotinamide + alpha-D-Ribose 1-phosphate | cytoplasm | 2.4.2.-, 2.4.2.1 | B723_RS03325 | -
THD1: NAD(P) transhydrogenase (B-specific) | Nicotinamide adenine dinucleotide + Nicotinamide adenine dinucleotide phosphate - reduced <=> Nicotinamide adenine dinucleotide - reduced + Nicotinamide adenine dinucleotide phosphate | cytoplasm | 1.6.1.1 | B723_RS26675 or B723_RS05780 or B723_RS05775 or B723_RS05770 | -

Genes: B723_RS12690, 1221522.3.562.peg, B723_RS22915, B723_RS08255, B723_RS08260, B723_RS20605, 1221522.3.4896_4.peg, B723_RS14310, 1221522.3.5949.peg, B723_RS03325, B723_RS26305, B723_RS29965, B723_RS26675, B723_RS05780, B723_RS05775, B723_RS05770